One subsystem of Path2Models BMID000000141321, a genome-scale metabolic model of Rhodospirillum rubrum (strain ATCC 11170 / NCIB 8255): 2 reactions and 2 genes.
The model assigns no subsystems; reactions are grouped by the KEGG pathway of their KEGG reaction, so a group may be only a fragment of its pathway. Arrows are two-way because the pipeline did not curate directions.

- H(+) + NADH(2-) + 1-naphthaldehyde <-> (1-naphthyl)methanol + NAD(+) in the intracellular. 1-hydroxymethylnaphthalene:NAD+ oxidoreductase (EC 1.1.1.1), encoded by Rru_A0930 or Rru_A3405. KEGG R06917.
- H(+) + NADH(2-) + 2-naphthaldehyde <-> (2-naphthyl)methanol + NAD(+) in the intracellular. (2-naphthyl)methanol:NAD+ oxidoreductase (EC 1.1.1.1, 1.1.1.90), encoded by Rru_A0930 or Rru_A3405. KEGG R06927.

Genes: Rru_A0930, Rru_A3405

Subsystem: Naphthalene degradation